Pathway: Carbon fixation pathways in prokaryotes - Mannheimia haemolytica 89010807N lktA-
KEGG pathway mhay00720
Organism: Mannheimia haemolytica 89010807N lktA- (Prokaryotes > Bacteria > other Gammaproteobacteria > Mannheimia)
Projected from a reference pathway through KEGG orthologs, so not all of it need apply to this organism.
Class: Metabolism > Energy metabolism

Carbon fixation is an important pathway for autotrophs living in various environments. Plants and cyanobacteria fix CO2 as organic compounds using solar energy mainly by the reductive pentose phosphate cycle (also called Calvin cycle, Calvin-Benson cycle, or Calvin-Benson-Bassham cycle). There are, at least, five additional carbon fixation pathways known to exist in autotrophic bacteria and archaea, which differ in reducing compounds, energy source, and oxygen sensitivity of enzymes. (i) The reductive citric acid cycle (Arnon-Buchanan cycle) is found in microaerophiles and anaerobes, such as green sulfur bacteria. In one complete turn of this cycle, four molecules of CO2 are fixed by the enzymes that are sensitive to oxygen, resulting in the production of one molecule of oxaloacetate, which is itself an intermediate of the cycle. (ii) The reductive acetyl-CoA pathway (Wood-Ljungdahl pathway) is found in strictly anaerobic bacteria and archaea (Proteobacteria, Planctomycetes, Spirochaetes, and Euryarchaeota), some of which are methane-forming. A bifunctional enzyme, carbon monoxide dehydrogenase/acetyl-CoA synthase, catalyzes the reactions from CO2 to CO and from CO2 to a methyl group, and then to generate acetyl-CoA. (iii) The 3-hydroxypropionate bicycle is found in some green non-sulphur bacteria of the family Chloroflexaceae. In one complete turn of this bicycle, three molecules of bicarbonate are converted into one molecule of pyruvate. In addition, this bicycle provides the secondary benefit of useful intermediates for biosynthesis: acetyl-CoA, glyoxylate, and succinyl-CoA. (iv) The hydroxypropionate-hydroxybutyrate cycle is found in aerobic Crenarchaeota, Acidianus, Metallosphaera, and Sulfolobales. Some of the intermediates and the carboxylation reactions are the same as in the 3-hydroxypropionate bicycle. One complete turn of this cycle generates two molecules of acetyl-CoA, one of which is reutilized in the the cycle and the other is removed for cell material biosynthesis. (v) The dicarboxylate-hydroxybutyrate cycle was named after its intermediates: succinate (a kind of dicarboxylate) and hydroxybutyrate. This cycle has been found only in Ignicoccus hospitals, a strictly anaerobic hyperthermophilic archaea. Recent genome study suggests that this cycle may exist in Desulfurococcales (to which Ignicoccus belongs) and Thermoproteales (a taxon close to the origin of archaea). The first half of the cycle, from acetyl-CoA to succinate-CoA, corresponds to the reductive citric acid cycle and the latter half of the cycle, from succinate-CoA to two molecules of acetyl-CoA, corresponds to the hydroxypropionate-hydroxybutyrate cycle.

Phosphate acetyltransferase-acetate kinase pathway, acetyl-CoA => acetate (module M00579, complete in this genome):
1) Acetyl-CoA <=> Acetyl phosphate. Acetyl-CoA + Orthophosphate <=> CoA + Acetyl phosphate (R00230, EC 2.3.1.8). Catalysed by phosphate acetyltransferase: VK67_07135.
2) Acetyl phosphate <=> Acetate. ATP + Acetate <=> ADP + Acetyl phosphate (R00315, EC 2.7.2.1). Catalysed by acetate kinase: VK67_07130.

Reductive citrate cycle (Arnon-Buchanan cycle) (module M00173, partly present):
1) Acetyl-CoA => Pyruvate. Reaction R01196 or R10866. No gene is listed for this step.
2) Pyruvate => Phosphoenolpyruvate. Reaction R00199 or R00206. No gene is listed for this step.
3) Phosphoenolpyruvate => Oxaloacetate. Orthophosphate + Oxaloacetate <=> H2O + Phosphoenolpyruvate + CO2 (R00345, EC 4.1.1.31). Catalysed by phosphoenolpyruvate carboxylase: VK67_04965.
4) Oxaloacetate => (S)-Malate. (S)-Malate + NAD+ <=> Oxaloacetate + NADH + H+ (R00342, EC 1.1.1.37). Catalysed by malate dehydrogenase: VK67_03015.
5) (S)-Malate <=> Fumarate. (S)-Malate <=> Fumarate + H2O (R01082, EC 4.2.1.2). Catalysed by fumarate hydratase, class II: fumC (VK67_00820).
6) Fumarate <=> Succinate. Quinone + Succinate <=> Hydroquinone + Fumarate (R02164, EC 1.3.5.1). Catalysed by succinate dehydrogenase flavoprotein subunit: VK67_00740; succinate dehydrogenase iron-sulfur subunit: VK67_00745; succinate dehydrogenase subunit C: VK67_00750; succinate dehydrogenase subunit D: VK67_00755.
7) Succinate => Succinyl-CoA. ATP + Succinate + CoA <=> ADP + Orthophosphate + Succinyl-CoA (R00405, EC 6.2.1.5). Catalysed by succinyl-CoA synthetase alpha subunit: VK67_06055; succinyl-CoA synthetase beta subunit: sucC (VK67_06060).
8) Succinyl-CoA => 2-Oxoglutarate. Reaction R01197. No gene is listed for this step.
9) 2-Oxoglutarate => Isocitrate. Isocitrate + NADP+ <=> 2-Oxoglutarate + CO2 + NADPH + H+ (R00267, EC 1.1.1.42). Catalysed by isocitrate dehydrogenase: VK67_07010.
10) Isocitrate => cis-Aconitate. Isocitrate <=> cis-Aconitate + H2O (R01900, EC 4.2.1.3). Catalysed by aconitate hydratase 2 / 2-methylisocitrate dehydratase: VK67_07015.
11) cis-Aconitate => Citrate. Citrate <=> cis-Aconitate + H2O (R01325, EC 4.2.1.3). Catalysed by aconitate hydratase 2 / 2-methylisocitrate dehydratase: VK67_07015.
12) Citrate => (3S)-Citryl-CoA. Reaction R01322. No gene is listed for this step.
13) (3S)-Citryl-CoA => Oxaloacetate + Acetyl-CoA. Reaction R00354. No gene is listed for this step.

Further reactions:
* Acetyl-CoA => Malonyl-CoA. ATP + Acetyl-CoA + HCO3- <=> ADP + Orthophosphate + Malonyl-CoA (R00742, EC 6.4.1.2). Catalysed by acetyl-CoA carboxylase, biotin carboxylase subunit: VK67_12800; acetyl-CoA carboxylase carboxyl transferase subunit alpha: VK67_00995; acetyl-CoA carboxylase carboxyl transferase subunit beta: VK67_06925; acetyl-CoA carboxylase biotin carboxyl carrier protein: VK67_12795.
* 10-Formyltetrahydrofolate => 5,10-Methenyltetrahydrofolate. 5,10-Methenyltetrahydrofolate + H2O <=> 10-Formyltetrahydrofolate + H+ (R01655, EC 3.5.4.9). Catalysed by methylenetetrahydrofolate dehydrogenase (NADP+) / methenyltetrahydrofolate cyclohydrolase: VK67_04585.
* 5,10-Methenyltetrahydrofolate => 5,10-Methylenetetrahydrofolate. 5,10-Methylenetetrahydrofolate + NADP+ <=> 5,10-Methenyltetrahydrofolate + NADPH (R01220, EC 1.5.1.5). Catalysed by methylenetetrahydrofolate dehydrogenase (NADP+) / methenyltetrahydrofolate cyclohydrolase: VK67_04585.
* 5,10-Methylenetetrahydrofolate => 5-Methyltetrahydrofolate. 5-Methyltetrahydrofolate + NAD+ <=> 5,10-Methylenetetrahydrofolate + NADH + H+ (R07168, EC 1.5.1.54). Catalysed by methylenetetrahydrofolate reductase (NADH): metF (VK67_10540).

Modules complete in this genome:
* Phosphate acetyltransferase-acetate kinase pathway, acetyl-CoA => acetate (M00579)
